One subsystem of modelFixedFinal (cristalzucsd/RhodopseudomonasPalustris), a genome-scale metabolic model of an organism or community that the file does not name: 234 reactions and 180 genes (part 1 of 2).
The model file names no subsystems; reactions are grouped by the subsystem or pathway that their identifiers have in BiGG, VMH, KEGG or MetaCyc, so a group may be only a fragment of its pathway.

reaction | equation | compartment | EC | gene rule | PMID
L-leucine transport via ABC system (periplasm) | H2O + ATP + L-Leucine → L-Leucine + Phosphate + ADP + H+ | unknownCompartment4 | - | RPE_RS19250 or RPE_RS23475 or RPE_RS03690 or RPE_RS04270 or RPE_RS13695 | -
L-arginine transport via ABC system (periplasm) | H2O + ATP + L-Arginine → Phosphate + ADP + H+ + L-Arginine | unknownCompartment4 | 3.6.3.21 | RPE_RS13700 or RPE_RS13705 or RPE_RS13710 or RPE_RS13715 or RPE_RS00940 or RPE_RS04270 | -
L-glutamine transport via ABC system (periplasm) | H2O + ATP + L-Glutamine → Phosphate + ADP + H+ + L-Glutamine | unknownCompartment4 | 3.6.3.21 | RPE_RS13700 or RPE_RS13705 or RPE_RS13710 or RPE_RS13715 or RPE_RS00940 or RPE_RS04270 | -
Bicarbonate transport (Na/HCO3 cotransport periplasme) | Bicarbonate (hco3_p_u) + Sodium (na1_p_u) ⇌ Sodium (na1_c_u) + Bicarbonate (hco3_c_u) | unknownCompartment4 | - | RPE_RS16060 | -
Putrescine transport via ABC system (periplasm) | H2O + ATP + Putrescine → Phosphate + Putrescine + ADP + H+ | unknownCompartment4 | 3.6.3.31 | RPE_RS10110 or RPE_RS20395 or RPE_RS20400 or RPE_RS20405 | -
Bicarbonate transport via ABC system (periplasm) | H2O + ATP + Bicarbonate → Phosphate + ADP + Bicarbonate + H+ | unknownCompartment4 | - | RPE_RS00530 or RPE_RS16060 or RPE_RS18460 or RPE_RS19285 or RPE_RS19295 or RPE_RS19455 | -
Copper transport via ABC system (periplasm) | H2O + ATP + Copper → Phosphate + Copper + ADP + H+ | unknownCompartment4 | 3.6.3.4 | RPE_RS00055 or RPE_RS19390 or RPE_RS19705 | -
Cyanate transport | H2O + ATP + Cyanate → Phosphate + ADP + H+ + Cyanate | unknownCompartment4 | - | RPE_RS23165 or RPE_RS23170 or RPE_RS23175 | -
H2O transport via diffusion (periplasm) | H2O (h2o_p_u) ⇌ H2O (h2o_c_u) | unknownCompartment4 | - | - | -
Nitrate transport via ABC system (periplasm) | H2O + ATP + Nitrate → Phosphate + ADP + H+ + Nitrate | unknownCompartment4 | 3.6.3.26 | RPE_RS00530 or RPE_RS16060 or RPE_RS18460 or RPE_RS19285 or RPE_RS19295 or RPE_RS19455 or RPE_RS19450 or RPE_RS06385 or RPE_RS06390 or RPE_RS06395 or RPE_RS06400 | -
Sodium:potassium antiporter (periplasm to cytosol) | Sodium (na1_c_u) + Potassium (k_p_u) → Potassium (k_c_u) + Sodium (na1_p_u) | unknownCompartment4 | - | RPE_RS06465 | -
Plastoquinine insertion into the cytoplasmic membrane | Plastoquinol [unknownCompartment4] → Plastoquinol [unknownCompartment2] | several | - | - | -
CO2 transporter via diffusion (periplasm) | CO2 (co2_p_u) ⇌ CO2 (co2_c_u) | unknownCompartment4 | - | - | -
Methanol reversible transport via diffusion (periplasm) | Methanol (meoh_p_u) ⇌ Methanol (meoh_c_u) | unknownCompartment4 | - | - | -
D-alanyl-D-alanine (DalaDala) transport via ABC system (periplasm) | H2O + ATP + D-Alanyl-D-alanine → Phosphate + ADP + H+ + D-Alanyl-D-alanine | unknownCompartment4 | - | RPE_RS19250 or RPE_RS23475 or RPE_RS03690 or RPE_RS04270 or RPE_RS13695 | -
Nitrite ABC ATPase (uptake, periplasm) | H2O + ATP + Nitrite → Phosphate + ADP + Nitrite + H+ | unknownCompartment4 | - | - | -
Proton (H+) P-type ATPase (uptake, periplasm) | H+ + H2O + ATP → Phosphate + ADP + 2 H+ | unknownCompartment4 | - | - | -
Chloride transport out via proton antiport (1:1) (periplasm) | H+ (h_c_u) + Chloride (cl_c_u) → H+ (h_p_u) + Chloride (cl_p_u) | unknownCompartment4 | - | - | -
Na+ export via NADPH dependent Mnh complex | Sodium [unknownCompartment4] + H+ [unknownCompartment4] + Plastoquinone [unknownCompartment2] + Nicotinamide adenine dinucleotide phosphate - reduced [unknownCompartment4] → Plastoquinol [unknownCompartment2] + Nicotinamide adenine dinucleotide phosphate [unknownCompartment4] + Sodium [unknownCompartment4] | several | - | RPE_RS12710 | -
H+ export PcxA | H+ (h_c_u) → H+ (h_p_u) | unknownCompartment4 | - | - | -
L-alanine transport via ABC system (periplasm) | H2O + ATP + L-Alanine → Phosphate + ADP + L-Alanine + H+ | unknownCompartment4 | - | RPE_RS19250 or RPE_RS23475 or RPE_RS03690 or RPE_RS04270 or RPE_RS13695 | -
L-glutamate transport via proton symport, reversible (periplasm) | H+ (h_p_u) + L-Glutamate (glu__L_p_u) → H+ (h_c_u) + L-Glutamate (glu__L_c_u) | unknownCompartment4 | - | RPE_RS00345 or (RPE_RS09950 and RPE_RS00485) or (RPE_RS09935 and RPE_RS13695) or RPE_RS13700 | -
L-histidine transport via ABC system (periplasm) | H2O + ATP + L-Histidine → Phosphate + L-Histidine + ADP + H+ | unknownCompartment4 | 3.6.3.21 | RPE_RS19250 or RPE_RS23475 or RPE_RS03690 or RPE_RS04270 or RPE_RS13695 | -
L-lysine transport via ABC system (periplasm) | H2O + ATP + L-Lysine → L-Lysine + Phosphate + ADP + H+ | unknownCompartment4 | 3.6.3.21 | RPE_RS19250 or RPE_RS23475 or RPE_RS03690 or RPE_RS04270 or RPE_RS13695 | -
L-proline transport via ABC system (periplasm) | H2O + ATP + L-Proline → Phosphate + ADP + H+ + L-Proline | unknownCompartment4 | - | RPE_RS19250 or RPE_RS23475 or RPE_RS03690 or RPE_RS04270 or RPE_RS13695 | -
L-proline reversible transport via proton symport (periplasm) | H+ (h_p_u) + L-Proline (pro__L_p_u) ⇌ H+ (h_c_u) + L-Proline (pro__L_c_u) | unknownCompartment4 | - | RPE_RS14430 or RPE_RS23905 | -
1,4-alpha-D-glucan transport via ABC system (periplasm) | H2O + ATP + 1,4-alpha-D-glucan → Phosphate + ADP + H+ + 1,4-alpha-D-glucan | unknownCompartment4 | - | RPE_RS18445 or RPE_RS18450 or RPE_RS18455 or RPE_RS18460 | -
Na+/ 2,3-Dioxo-L-gulonate symport (periplasm) | Sodium (na1_p_u) + 2,3-Dioxo-L-gulonate (23doguln_p_u) → Sodium (na1_c_u) + 2,3-Dioxo-L-gulonate (23doguln_c_u) | unknownCompartment4 | - | RPE_RS11080 and RPE_RS11090 | -
2-Deoxy-D-glucose transport via PEP:Pyr PTS (periplasm) | Phosphoenolpyruvate + 2 Deoxy D glucose → Pyruvate + 2 Deoxy D glucose 6 phosphate | unknownCompartment4 | - | RPE_RS00800 | -
Pyruvate reversible transport via proton symport (periplasm) | H+ (h_p_u) + Pyruvate (pyr_p_u) ⇌ Pyruvate (pyr_c_u) + H+ (h_c_u) | unknownCompartment4 | - | RPE_RS09025 or RPE_RS24465 | -
N-Acetyl-D-glucosamine transport via PEP:Pyr PTS  (periplasm) | Phosphoenolpyruvate + N-Acetyl-D-glucosamine → Pyruvate + N-Acetyl-D-glucosamine 6-phosphate | unknownCompartment4 | - | RPE_RS00800 | -
N-acetyl-D-mannosamine transport via PTS (periplasm) | Phosphoenolpyruvate + N-Acetyl-D-mannosamine → Pyruvate + N-Acetyl-D-mannosamine 6-phosphate | unknownCompartment4 | - | RPE_RS00800 | -
N-acetylmuramate transport via PEP:Pyr PTS (periplasm) | Phosphoenolpyruvate + N-Acetylmuramate → Pyruvate + N-acetylmuramate 6-phosphate | unknownCompartment4 | - | RPE_RS00800 | -
Acetate reversible transport via proton symport (periplasm) | H+ (h_p_u) + Acetate (ac_p_u) ⇌ H+ (h_c_u) + Acetate (ac_c_u) | unknownCompartment4 | - | - | -
Adenosylcobalamin transport via ABC system (periplasm) | H2O + ATP + Adenosylcobalamin → Phosphate + ADP + H+ + Adenosylcobalamin | unknownCompartment4 | - | (RPE_RS15685 and RPE_RS15690 and RPE_RS15695) or (RPE_RS02650 and RPE_RS02655 and RPE_RS02660) | -
Autoinducer-2 ABC transporter | H2O + ATP + (2R,4S)-2-methyl-2,3,3,4-tetrahydroxytetrahydrofuran → Phosphate + ADP + H+ + (2R,4S)-2-methyl-2,3,3,4-tetrahydroxytetrahydrofuran | unknownCompartment4 | - | RPE_RS02155 or RPE_RS03320 or RPE_RS06990 or RPE_RS08305 or RPE_RS08600 or RPE_RS10700 or RPE_RS11040 or RPE_RS12005 or RPE_RS15335 or RPE_RS15585 or RPE_RS16070 or RPE_RS16660 or RPE_RS18810 or RPE_RS18985 | -
2-oxoglutarate reversible transport via symport (periplasm) | H+ (h_p_u) + 2-Oxoglutarate (akg_p_u) ⇌ H+ (h_c_u) + 2-Oxoglutarate (akg_c_u) | unknownCompartment4 | - | RPE_RS14430 or RPE_RS23905 | -
D-allose transport via ABC system (periplasm) | H2O + ATP + D-Allose → Phosphate + ADP + H+ + D-Allose | unknownCompartment4 | - | RPE_RS01525 or RPE_RS03320 or RPE_RS08600 or RPE_RS10280 or RPE_RS11040 or RPE_RS15955 or RPE_RS16075 or RPE_RS19255 | -
Aerobactin transport via ABC system (periplasm) | H2O + ATP + Aerobactin → Phosphate + ADP + H+ + Aerobactin | unknownCompartment4 | - | RPE_RS00530 or RPE_RS01070 or RPE_RS01525 or RPE_RS02620 or RPE_RS03320 or RPE_RS03815 or RPE_RS05485 or RPE_RS06160 or RPE_RS07280 or RPE_RS07410 or RPE_RS10280 or RPE_RS11040 or RPE_RS12005 or RPE_RS14520 or RPE_RS14900 or RPE_RS15545 | -
L-arabinose transport via ABC system (periplasm) | H2O + ATP + L-Arabinose → Phosphate + ADP + H+ + L-Arabinose | unknownCompartment4 | 3.6.3.17 | RPE_RS02620 or RPE_RS03320 or RPE_RS05045 or RPE_RS05485 or RPE_RS06385 or RPE_RS08305 or RPE_RS08540 or RPE_RS10280 or RPE_RS10700 or RPE_RS12770 or RPE_RS15335 or RPE_RS16010 or RPE_RS16660 or RPE_RS18460 | -
L-arabinose transport via proton symport (periplasm) | H+ (h_p_u) + L-Arabinose (arab__L_p_u) ⇌ H+ (h_c_u) + L-Arabinose (arab__L_c_u) | unknownCompartment4 | - | RPE_RS02195 or RPE_RS02200 or RPE_RS02210 or RPE_RS02730 or RPE_RS06955 | -
L-ascorbate transport via PEP:Pyr PTS (periplasm) | Phosphoenolpyruvate + L-Ascorbate → Pyruvate + L-ascorbate-6-phosphate | unknownCompartment4 | - | RPE_RS00800 | -
L-aspartate transport via ABC system (periplasm) | H2O + ATP + L-Aspartate → L-Aspartate + Phosphate + ADP + H+ | unknownCompartment4 | 3.6.3.21 | RPE_RS13700 and RPE_RS13695 and RPE_RS13705 and RPE_RS13710 | -
Butanesulfonate transport via ABC system (periplasm) | H2O + ATP + Butanesulfonate → Phosphate + ADP + H+ + Butanesulfonate | unknownCompartment4 | - | RPE_RS00525 or RPE_RS06155 or RPE_RS06390 or (RPE_RS16005 and RPE_RS00530) or RPE_RS01150 or RPE_RS01525 or RPE_RS01560 or RPE_RS02135 or RPE_RS02190 or RPE_RS02620 or RPE_RS02655 or RPE_RS03320 | -
Cobinamide transport via ABC system (uptake, periplasm) | H2O + ATP + Cobinamide → Phosphate + ADP + H+ + Cobinamide | unknownCompartment4 | 3.6.3.33 | (RPE_RS15685 and RPE_RS15690 and RPE_RS15695) or (RPE_RS02650 and RPE_RS02655 and RPE_RS02660) | -
Cob(1)alamin transport via ABC system (periplasm) | H2O + ATP + Cob(I)alamin → Phosphate + ADP + H+ + Cob(I)alamin | unknownCompartment4 | 3.6.3.33 | (RPE_RS15685 and RPE_RS15690 and RPE_RS15695) or (RPE_RS02650 and RPE_RS02655 and RPE_RS02660) | -
Cellobiose transport via PEPPyr PTS | Phosphoenolpyruvate + Cellobiose → Pyruvate + 6-Phospho-beta-D-glucosyl-(1,4)-D-glucose | unknownCompartment4 | - | RPE_RS00800 | -
L-Cysteinylglycine (Cys-Gly) transport via ABC system (periplasm) | H2O + ATP + Cys Gly → Cys Gly + Phosphate + ADP + H+ | unknownCompartment4 | - | RPE_RS02620 or RPE_RS03320 or RPE_RS05485 or RPE_RS06160 or RPE_RS07410 or RPE_RS08600 or RPE_RS08745 or RPE_RS11040 or RPE_RS16660 or (RPE_RS24140 and RPE_RS01525) or RPE_RS06385 or RPE_RS07410 or RPE_RS10280 or RPE_RS11040 or RPE_RS16495 or RPE_RS16660 or RPE_RS19460 | -
Chitobiose transport via PEP:Pyr PTS (periplasm) | Phosphoenolpyruvate + N,N'-diacetylchitobiose → Pyruvate + Diacetylchitobiose-6-phosphate | unknownCompartment4 | - | RPE_RS00800 | -
Coprogen transport via ABC system (periplasm) | H2O + ATP + Coprogen → Phosphate + ADP + H+ + Coprogen | unknownCompartment4 | - | RPE_RS00530 or RPE_RS01070 or RPE_RS01525 or RPE_RS01560 or RPE_RS02620 or RPE_RS02655 or RPE_RS07280 or RPE_RS07410 or RPE_RS10280 or RPE_RS11040 or RPE_RS12005 or RPE_RS14520 or RPE_RS15830 or RPE_RS16660 or RPE_RS18915 or RPE_RS19285 or RPE_RS19750 | -
D-carnitine transport via ABC system (periplasm) | H2O + ATP + D-Carnitine → Phosphate + ADP + H+ + D-Carnitine | unknownCompartment4 | - | RPE_RS00530 or RPE_RS01070 or RPE_RS01525 or RPE_RS01560 or RPE_RS02620 or RPE_RS02655 or RPE_RS07280 or RPE_RS07410 or RPE_RS10280 or RPE_RS11040 or RPE_RS12005 or RPE_RS14520 or RPE_RS15830 or RPE_RS16660 or RPE_RS18915 or RPE_RS19285 or RPE_RS19750 | -
D-carnitine outward transport (H+ antiport) | H+ (h_p_u) + D-Carnitine (crn__D_p_u) ⇌ H+ (h_c_u) + D-Carnitine (crn__D_c_u) | unknownCompartment4 | - | RPE_RS14430 or RPE_RS23905 | -
L-carnitine transport via ABC system (periplasm) | H2O + ATP + L-Carnitine → Phosphate + ADP + H+ + L-Carnitine | unknownCompartment4 | - | RPE_RS00530 or RPE_RS01070 or RPE_RS01525 or RPE_RS01560 or RPE_RS02620 or RPE_RS02655 or RPE_RS07280 or RPE_RS07410 or RPE_RS10280 or RPE_RS11040 or RPE_RS12005 or RPE_RS14520 or RPE_RS15830 or RPE_RS16660 or RPE_RS18915 or RPE_RS19285 or RPE_RS19750 | -
L-carnitine outward transport (H+ antiport) | H+ (h_p_u) + L-Carnitine (crn_p_u) ⇌ H+ (h_c_u) + L-Carnitine (crn_c_u) | unknownCompartment4 | - | RPE_RS14430 or RPE_RS23905 | -
Crotonobetaine transport via ABC system (periplasm) | H2O + ATP + Crotonobetaine → Phosphate + ADP + H+ + Crotonobetaine | unknownCompartment4 | - | RPE_RS11035 or (RPE_RS15950 and RPE_RS00530) or RPE_RS03320 or RPE_RS03815 or RPE_RS05485 or RPE_RS06160 or RPE_RS06945 or RPE_RS10280 or RPE_RS10700 or RPE_RS11040 or RPE_RS15585 or RPE_RS15590 or RPE_RS18005 or RPE_RS18460 or RPE_RS18810 or RPE_RS19285 or RPE_RS19750 | -
Cronobetaine outward transport (H+ antiport) | H+ (h_p_u) + Crotonobetaine (ctbt_p_u) ⇌ H+ (h_c_u) + Crotonobetaine (ctbt_c_u) | unknownCompartment4 | - | RPE_RS14430 or RPE_RS23905 | -
Copper transport out via permease (no H+) | Cu+ (cu_c_u) → Cu+ (cu_p_u) | unknownCompartment4 | - | RPE_RS15225 or RPE_RS22900 | -
Ethanesulfonate transport via ABC system (periplasm) | H2O + ATP + Ethanesulfonate → Phosphate + ADP + H+ + Ethanesulfonate | unknownCompartment4 | - | RPE_RS16005 and RPE_RS15995 and RPE_RS16010 | -
Fructose transport via PEP:Pyr PTS (f6p generating) (periplasm) | Phosphoenolpyruvate + D-Fructose → D-Fructose 6-phosphate + Pyruvate | unknownCompartment4 | - | RPE_RS00800 | -
D-fructose transport via PEP:Pyr PTS (periplasm) | Phosphoenolpyruvate + D-Fructose → Pyruvate + D-Fructose 1-phosphate | unknownCompartment4 | - | RPE_RS04150 and RPE_RS00800 | -
F- efflux transport | Fluoride (f_c_u) → Fluoride (f_p_u) | unknownCompartment4 | - | RPE_RS14330 | -
Sn-glycerol-3-phosphocholine transport via ABC system (periplasm) | H2O + ATP + Sn-Glycero-3-phosphocholine → Phosphate + ADP + H+ + Sn-Glycero-3-phosphocholine | unknownCompartment4 | - | RPE_RS02190 or RPE_RS00530 or RPE_RS01525 or RPE_RS02200 or RPE_RS02730 or RPE_RS02210 or RPE_RS02195 | -
Sn-glycerol-3-phosphoethanolamine transport via ABC system (periplasm) | H2O + ATP + Sn-Glycero-3-phosphoethanolamine → Phosphate + ADP + H+ + Sn-Glycero-3-phosphoethanolamine | unknownCompartment4 | - | RPE_RS02190 or RPE_RS00530 or RPE_RS01525 or RPE_RS02200 or RPE_RS02730 or RPE_RS02210 or RPE_RS02195 | -
Sn-glycerol-3-phosphoglycerol transport via ABC system (periplasm) | H2O + ATP + Glycerophosphoglycerol → Phosphate + ADP + H+ + Glycerophosphoglycerol | unknownCompartment4 | - | RPE_RS02190 or RPE_RS00530 or RPE_RS01525 or RPE_RS02200 or RPE_RS02730 or RPE_RS02210 or RPE_RS02195 | -
Sn-glycerol-3-phosphoethanolamine transport via ABC system (periplasm) | H2O + ATP + Sn-Glycero-3-phospho-1-inositol → Phosphate + ADP + H+ + Sn-Glycero-3-phospho-1-inositol | unknownCompartment4 | - | RPE_RS02190 or RPE_RS00530 or RPE_RS01525 or RPE_RS02200 or RPE_RS02730 or RPE_RS02210 or RPE_RS02195 | -
Sn-glycerol-3-phosphoserine transport via ABC system (periplasm) | H2O + ATP + Glycerophosphoserine → Phosphate + ADP + H+ + Glycerophosphoserine | unknownCompartment4 | - | RPE_RS02190 or RPE_RS00530 or RPE_RS01525 or RPE_RS02200 or RPE_RS02730 or RPE_RS02210 or RPE_RS02195 | -
Galactitol transport via PEP:Pyr PTS (periplasm) | Phosphoenolpyruvate + Galactitol → Pyruvate + Galactitol 1-phosphate | unknownCompartment4 | - | RPE_RS00800 | -
D-galactose transport via ABC system (periplasm) | H2O + ATP + D-Galactose → Phosphate + ADP + H+ + D-Galactose | unknownCompartment4 | 3.6.3.17 | RPE_RS08540 or RPE_RS11040 or RPE_RS12770 or RPE_RS16010 or RPE_RS18985 or RPE_RS19460 or RPE_RS19860 or RPE_RS20405 or RPE_RS21040 | -
D-glucosamine transport via PEP:Pyr PTS (periplasm) | Phosphoenolpyruvate + D-Glucosamine → D-Glucosamine 6-phosphate + Pyruvate | unknownCompartment4 | - | RPE_RS00800 | -
D-glucose transport via ABC system (periplasm) | H2O + ATP + D-Glucose → Phosphate + ADP + H+ + D-Glucose | unknownCompartment4 | 3.6.3.17 | RPE_RS08540 or RPE_RS11040 or RPE_RS12770 or RPE_RS16010 | -
D-glucose transport via PEP:Pyr PTS (periplasm) | Phosphoenolpyruvate + D-Glucose → Pyruvate + D-Glucose 6-phosphate | unknownCompartment4 | - | RPE_RS00800 | -
L-glutamate transport via ABC system (periplasm) | H2O + ATP + L-Glutamate → Phosphate + ADP + H+ + L-Glutamate | unknownCompartment4 | 3.6.3.21 | RPE_RS01525 or RPE_RS03320 or RPE_RS08600 or RPE_RS10280 or RPE_RS11040 or RPE_RS15955 or RPE_RS16075 or RPE_RS19255 | -
Sn-Glycerol 2-phosphate transport via ABC system (periplasm) | H2O + ATP + Glycerol 2-phosphate → Phosphate + ADP + H+ + Glycerol 2-phosphate | unknownCompartment4 | - | RPE_RS02200 and RPE_RS02210 and RPE_RS02730 and RPE_RS02195 and RPE_RS02190 | -
Sn-Glycerol 3-phosphate transport via ABC system (periplasm) | H2O + ATP + Glycerol 3-phosphate → Glycerol 3-phosphate + Phosphate + ADP + H+ | unknownCompartment4 | 3.6.3.20 | RPE_RS02200 and RPE_RS02210 and RPE_RS02730 and RPE_RS02195 and RPE_RS02190 | -
L-homoserineserine efflux via proton symport | H+ (h_p_u) + L-Homoserine (hom__L_c_u) → H+ (h_c_u) + L-Homoserine (hom__L_p_u) | unknownCompartment4 | - | RPE_RS03505 | -
L-isoleucine transport via ABC system (periplasm) | H2O + ATP + L-Isoleucine → Phosphate + ADP + H+ + L-Isoleucine | unknownCompartment4 | - | RPE_RS19250 | -
Indole transport via proton symport, irreversible (periplasm) | H+ (h_c_u) + Indole (indole_c_u) → H+ (h_p_u) + Indole (indole_p_u) | unknownCompartment4 | - | RPE_RS06205 or RPE_RS08470 | -
Isethionate transport via ABC system (periplasm) | H2O + ATP + Isethionic acid → Phosphate + ADP + H+ + Isethionic acid | unknownCompartment4 | - | RPE_RS15995 and RPE_RS16000 and RPE_RS16005 and RPE_RS16010 | -
KDO(2)-lipid IV A transport via ABC system (periplasm) | H2O + ATP + KDO(2)-lipid IV(A) → Phosphate + ADP + H+ + KDO(2)-lipid IV(A) | unknownCompartment4 | - | RPE_RS07280 | -
Maltohexaose transport via ABC system (periplasm) | H2O + ATP + Maltohexaose → Phosphate + ADP + H+ + Maltohexaose | unknownCompartment4 | - | RPE_RS01525 or RPE_RS03320 or RPE_RS08600 or RPE_RS10280 or RPE_RS11040 or RPE_RS15955 or RPE_RS16075 or RPE_RS19255 | -
Maltopentaose transport via ABC system (periplasm) | H2O + ATP + Maltopentaose → Phosphate + ADP + H+ + Maltopentaose | unknownCompartment4 | - | RPE_RS01525 or RPE_RS03320 or RPE_RS08600 or RPE_RS10280 or RPE_RS11040 or RPE_RS15955 or RPE_RS16075 or RPE_RS19255 | -
Maltotriose transport via ABC system (periplasm) | H2O + ATP + Maltotriose → Phosphate + ADP + H+ + Maltotriose | unknownCompartment4 | 3.6.3 | RPE_RS01525 or RPE_RS03320 or RPE_RS08600 or RPE_RS10280 or RPE_RS11040 or RPE_RS15955 or RPE_RS16075 or RPE_RS19255 | -
Maltotetraose transport via ABC system (periplasm) | H2O + ATP + Maltotetraose → Phosphate + ADP + H+ + Maltotetraose | unknownCompartment4 | 3.6.3 | RPE_RS01525 or RPE_RS03320 or RPE_RS08600 or RPE_RS10280 or RPE_RS11040 or RPE_RS15955 or RPE_RS16075 or RPE_RS19255 | -
Maltose transport via ABC system (periplasm) | H2O + ATP + Maltose → Phosphate + ADP + H+ + Maltose | unknownCompartment4 | 3.6.3.19 | RPE_RS01525 or RPE_RS03320 or RPE_RS08600 or RPE_RS10280 or RPE_RS11040 or RPE_RS15955 or RPE_RS16075 or RPE_RS19255 | -
Maltose transport via PEP:Pyr PTS (periplasm) | Phosphoenolpyruvate + Maltose → Pyruvate + Maltose 6'-phosphate | unknownCompartment4 | - | RPE_RS00800 | -
2-O-alpha-mannosyl-D-glycerate transport via PEP:Pyr PTS (periplasm) | Phosphoenolpyruvate + 2(alpha-D-Mannosyl)-D-glycerate → Pyruvate + 2(alpha-D-Mannosyl-6-phosphate)-D-glycerate | unknownCompartment4 | - | RPE_RS02170 and RPE_RS00800 | -
D-mannose transport via PEP:Pyr PTS (periplasm) | Phosphoenolpyruvate + D-Mannose → Pyruvate + D-Mannose 6-phosphate | unknownCompartment4 | - | RPE_RS00800 | -
Methylpshophonic acid abc transporter | H2O + ATP + Methylphosphonic acid → Phosphate + ADP + H+ + Methylphosphonic acid | unknownCompartment4 | - | RPE_RS15620 and RPE_RS15625 and RPE_RS15630 and RPE_RS15635 | -
D-methionine transport via ABC system (periplasm) | H2O + ATP + D-Methionine → Phosphate + ADP + H+ + D-Methionine | unknownCompartment4 | - | RPE_RS15935 and RPE_RS15945 and RPE_RS15950 and RPE_RS15955 | -
L-methionine transport via ABC system (periplasm) | H2O + ATP + L-Methionine → Phosphate + ADP + H+ + L-Methionine | unknownCompartment4 | - | RPE_RS01525 or RPE_RS03320 or RPE_RS08600 or RPE_RS10280 or RPE_RS11040 or RPE_RS15955 or RPE_RS16075 or RPE_RS19255 | -
Mannitol transport via PEP:Pyr PTS (periplasm) | Phosphoenolpyruvate + D-Mannitol → Pyruvate + D-Mannitol 1-phosphate | unknownCompartment4 | - | RPE_RS00800 | -
Methanesulfonate transport via ABC system (periplasm) | H2O + ATP + Methanesulfonate → Phosphate + ADP + H+ + Methanesulfonate | unknownCompartment4 | - | RPE_RS15995 and RPE_RS16005 and RPE_RS16010 | -
Ornithine transport via ABC system (periplasm) | H2O + ATP + Ornithine → Phosphate + ADP + H+ + Ornithine | unknownCompartment4 | 3.6.3.21 | RPE_RS01525 or RPE_RS03320 or RPE_RS08600 or RPE_RS10280 or RPE_RS11040 or RPE_RS15955 or RPE_RS16075 or RPE_RS19255 | -
Phosphatidate transport via ABC system (n-C12:0, periplasm) | H2O + ATP + 1,2-didodecanoyl-sn-glycerol 3-phosphate → Phosphate + ADP + H+ + 1,2-didodecanoyl-sn-glycerol 3-phosphate | unknownCompartment4 | - | RPE_RS07280 | -
Phosphatidate transport via ABC system (n-C14:0, periplasm) | H2O + ATP + 1,2-ditetradecanoyl-sn-glycerol 3-phosphate → Phosphate + ADP + H+ + 1,2-ditetradecanoyl-sn-glycerol 3-phosphate | unknownCompartment4 | - | RPE_RS07280 | -
Phosphatidate transport via ABC system (n-C14:1, periplasm) | H2O + ATP + 1,2-ditetradec-7-enoyl-sn-glycerol 3-phosphate → Phosphate + ADP + H+ + 1,2-ditetradec-7-enoyl-sn-glycerol 3-phosphate | unknownCompartment4 | - | RPE_RS07280 | -
Phosphatidate transport via ABC system (n-C16:0, periplasm) | H2O + ATP + 1,2-dihexadecanoyl-sn-glycerol 3-phosphate → Phosphate + ADP + H+ + 1,2-dihexadecanoyl-sn-glycerol 3-phosphate | unknownCompartment4 | - | RPE_RS07280 | -
Phosphatidate transport via ABC system (n-C16:1, periplasm) | H2O + ATP + 1,2-dihexadec-9-enoyl-sn-glycerol 3-phosphate → Phosphate + ADP + H+ + 1,2-dihexadec-9-enoyl-sn-glycerol 3-phosphate | unknownCompartment4 | - | RPE_RS07280 | -
Phosphatidate transport via ABC system (n-C18:0, periplasm) | H2O + ATP + 1,2-dioctadecanoyl-sn-glycerol 3-phosphate → Phosphate + ADP + H+ + 1,2-dioctadecanoyl-sn-glycerol 3-phosphate | unknownCompartment4 | - | RPE_RS07280 | -
Phosphatidate transport via ABC system (n-C18:1, periplasm) | H2O + ATP + 1,2-dioctadec-11-enoyl-sn-glycerol 3-phosphate → Phosphate + ADP + H+ + 1,2-dioctadec-11-enoyl-sn-glycerol 3-phosphate | unknownCompartment4 | - | RPE_RS07280 | -
Phosphatidylethanolamine transport via ABC system (n-C12:0, periplasm) | H2O + ATP + Phosphatidylethanolamine (didodecanoyl, n-C12:0) → Phosphate + ADP + H+ + Phosphatidylethanolamine (didodecanoyl, n-C12:0) | unknownCompartment4 | - | RPE_RS07280 | -
Phosphatidylethanolamine transport via ABC system (n-C14:0, periplasm) | H2O + ATP + Phosphatidylethanolamine (ditetradecanoyl, n-C14:0) → Phosphate + ADP + H+ + Phosphatidylethanolamine (ditetradecanoyl, n-C14:0) | unknownCompartment4 | - | RPE_RS07280 | -
Phosphatidylethanolamine transport via ABC system (n-C14:1, periplasm) | H2O + ATP + Phosphatidylethanolamine (ditetradec-7-enoyl, n-C14:1) → Phosphate + ADP + H+ + Phosphatidylethanolamine (ditetradec-7-enoyl, n-C14:1) | unknownCompartment4 | - | RPE_RS07280 | -
Phosphatidylethanolamine transport via ABC system (n-C16:0, periplasm) | H2O + ATP + Phosphatidylethanolamine (dihexadecanoyl, n-C16:0) → Phosphate + ADP + H+ + Phosphatidylethanolamine (dihexadecanoyl, n-C16:0) | unknownCompartment4 | - | RPE_RS07280 | -
Phosphatidylethanolamine transport via ABC system (n-C16:1, periplasm) | H2O + ATP + Phosphatidylethanolamine (dihexadec-9enoyl, n-C16:1) → Phosphate + ADP + H+ + Phosphatidylethanolamine (dihexadec-9enoyl, n-C16:1) | unknownCompartment4 | - | RPE_RS07280 | -
Phosphatidylethanolamine transport via ABC system (n-C18:0, periplasm) | H2O + ATP + Phosphatidylethanolamine (dioctadecanoyl, n-C18:0) → Phosphate + ADP + H+ + Phosphatidylethanolamine (dioctadecanoyl, n-C18:0) | unknownCompartment4 | - | RPE_RS07280 | -
Phosphatidylethanolamine transport via ABC system (n-C18:1, periplasm) | H2O + ATP + Phosphatidylethanolamine (dioctadec-11-enoyl, n-C18:1) → Phosphate + ADP + H+ + Phosphatidylethanolamine (dioctadec-11-enoyl, n-C18:1) | unknownCompartment4 | - | RPE_RS07280 | -
Phosphatidylglycerol transport via ABC system (n-C12:0, periplasm) | H2O + ATP + Phosphatidylglycerol (didodecanoyl, n-C12:0) → Phosphate + ADP + H+ + Phosphatidylglycerol (didodecanoyl, n-C12:0) | unknownCompartment4 | - | RPE_RS07280 | -
Phosphatidylglycerol transport via ABC system (n-C14:0, periplasm) | H2O + ATP + Phosphatidylglycerol (ditetradecanoyl, n-C14:0) → Phosphate + ADP + H+ + Phosphatidylglycerol (ditetradecanoyl, n-C14:0) | unknownCompartment4 | - | RPE_RS07280 | -
Phosphatidylglycerol transport via ABC system (n-C14:1, periplasm) | H2O + ATP + Phosphatidylglycerol (ditetradec-7-enoyl, n-C14:1) → Phosphate + ADP + H+ + Phosphatidylglycerol (ditetradec-7-enoyl, n-C14:1) | unknownCompartment4 | - | RPE_RS07280 | -

Subsystem: Transport, Inner Membrane